One subsystem of Lreu_ra_me (Lactobacillus_reuteri_MM41A_GEM), a genome-scale metabolic model of Limosilactobacillus reuteri: 4 reactions and 5 genes.

- L-serine + H4PteGlun <-> glycine + (-)CH2H4folate + H2O in the unknownCompartment1. serine hydroxymethyltransferase;5,10-methylenetetrahydrofolate:glycine hydroxymethyltransferase, encoded by MBLCLPDI_00504.
- ATP + (R)-glycerate -> 2-phospho-D-glycerate + ADP + H+ in the unknownCompartment1. glycerate 2-kinase, encoded by MBLCLPDI_00704.
- 2-phospho-D-glycerate <-> 3-phospho-D-glycerate in the unknownCompartment1. 2,3-bisphosphoglycerate-dependent phosphoglycerate mutase, encoded by MBLCLPDI_00152 or MBLCLPDI_00318.
- 2-phospho-D-glycerate <-> phosphoenolpyruvate + H2O in the unknownCompartment1. enolase;phosphoglycerate enolase;phosphopyruvate hydratase, encoded by MBLCLPDI_00429.

Subsystem: formaldehyde assimilation I (serine pathway)